Transport, ABC system in an organism or community that the file does not name
Subsystem of SRR9206030.asm1 (Gibbons-Lab/2021_microbiome_course_data), a genome-scale metabolic model of an organism or community that the file does not name. It holds 5 reactions and 4 genes.
The model file names no subsystems; reactions are grouped by the subsystem or pathway that their identifiers have in BiGG, VMH, KEGG or MetaCyc, so a group may be only a fragment of its pathway.

1. GABA transport via ABC system  periplasm (4ABUTabcpp)
   4-Aminobutanoate [periplasm] + ATP [cytosol] + H2O [cytosol] -> 4-Aminobutanoate [cytosol] + ADP [cytosol] + H+ [cytosol] + Phosphate [cytosol]
   Genes: k141_94_11

2. L Alaninylglutamate  LalaLglu  transport via ABC system  periplasm (ALAGLUabcpp)
   L-alanine-L-glutamate [periplasm] + ATP [cytosol] + H2O [cytosol] -> L-alanine-L-glutamate [cytosol] + ADP [cytosol] + H+ [cytosol] + Phosphate [cytosol]
   Genes: k141_81_299

3. Carnosine transport via ABC system  periplasm (CARNabcpp)
   ATP [cytosol] + L-Carnosine [periplasm] + H2O [cytosol] -> ADP [cytosol] + L-Carnosine [cytosol] + H+ [cytosol] + Phosphate [cytosol]
   Genes: k141_81_299

4. Phenylacetaldehyde transport via ABC system  periplasm (PACALtabcpp)
   ATP [cytosol] + H2O [cytosol] + Phenylacetaldehyde [periplasm] -> ADP [cytosol] + H+ [cytosol] + Phenylacetaldehyde [cytosol] + Phosphate [cytosol]
   Genes: k141_120_76

5. Urea transport via ABC system (periplasm) (UREAabcpp)
   ATP [cytosol] + H2O [cytosol] + Urea [periplasm] -> ADP [cytosol] + H+ [cytosol] + Phosphate [cytosol] + Urea [cytosol]
   Genes: k141_70_52
   Rhea 32803, 32804; MetaNetX MNXR105155

Genes: k141_94_11, k141_81_299, k141_120_76, k141_70_52